filtered-Reactions.tbl (DriesClose/Validation-PaRMMoSaHN): thymine degradation
Organism: an organism or community that the file does not name
3 reactions and 1 gene.

- NADP + Hydrouracil <-> H+ + NADPH + Uracil in the cytosol. 5,6-Dihydrouracil:NADP+ oxidoreductase (EC 1.3.1.2), encoded by EABAIN_06905.
- NADP + Dihydrothymine <-> H+ + NADPH + Thymine in the cytosol. 5,6-Dihydrothymine:NADP+ oxidoreductase (EC 1.3.1.2), encoded by EABAIN_06905.
- H+ + NADPH + 5-FU <-> NADP + 5-Fluorodihydrouracil in the cytosol. 5,6-dihydro-5-fluorouracil:NADP+ 5-oxidoreductase (EC 1.3.1.2), encoded by EABAIN_06905.